Pentose phosphate pathway in Vibrio parahaemolyticus RIMD 2210633
Subsystem of Vibrio parahaemolyticus RIMD 2210633 (ModelSEED/ProjectNotebooks), a genome-scale metabolic model of Vibrio parahaemolyticus RIMD 2210633. It holds 17 reactions and 20 genes.
The model file names no subsystems; reactions are grouped by the subsystem or pathway that their identifiers have in BiGG, VMH, KEGG or MetaCyc, so a group may be only a fragment of its pathway.

1. ATP:D-ribose 5-phosphotransferase, EC 2.7.1.15
   ATP + D-Ribose <-> ADP + ribose-5-phosphate  (cytosol)
   Genes: peg_4163

2. ATP:D-ribose-5-phosphate pyrophosphotransferase, EC 2.7.6.1
   ATP + ribose-5-phosphate <-> AMP + PRPP  (cytosol)
   Genes: peg_739

3. D-Ribose-5-phosphate ketol-isomerase, EC 5.3.1.6
   ribose-5-phosphate <-> D-Ribulose5-phosphate  (cytosol)
   Genes: peg_2592

4. D-Ribulose-5-phosphate 3-epimerase, EC 5.1.3.1
   D-Ribulose5-phosphate <-> D-Xylulose5-phosphate  (cytosol)
   Genes: peg_2741

5. Sedoheptulose-7-phosphate:D-glyceraldehyde-3-phosphate, EC 2.2.1.1
   Sedoheptulose7-phosphate + Glyceraldehyde3-phosphate <-> D-Xylulose5-phosphate + ribose-5-phosphate  (cytosol)
   Genes: peg_4261 or peg_4933

6. D-Ribose 1,5-phosphomutase, EC 5.4.2.2, 5.4.2.7
   Ribose 1-phosphate <-> ribose-5-phosphate  (cytosol)
   Genes: peg_2434

7. ATP:D-Gluconate 6-phosphotransferase, EC 2.7.1.12
   GLCN + ATP <-> ADP + 6-Phospho-D-gluconate  (cytosol)
   Genes: peg_63

8. 6-Phospho-D-glucono-1,5-lactone lactonohydrolase, EC 3.1.1.31
   6-phospho-D-glucono-1-5-lactone + H2O <-> 6-Phospho-D-gluconate + H+  (cytosol)
   Genes: peg_1709

9. 6-Phospho-D-gluconate hydro-lyase, EC 4.2.1.12
   6-Phospho-D-gluconate -> 2-Keto-3-deoxy-6-phosphogluconate + H2O  (cytosol)
   Genes: peg_62

10. 2-dehydro-3-deoxy-D-gluconate-6-phosphate, EC 4.1.2.-, 4.1.2.14
   2-Keto-3-deoxy-6-phosphogluconate <-> Pyruvate + Glyceraldehyde3-phosphate  (cytosol)
   Genes: peg_4788 or peg_65 or peg_3163

11. 2-Deoxy-D-ribose-5-phosphate acetaldehyde-lyase, EC 4.1.2.4
   deoxyribose-5-phosphate <-> Glyceraldehyde3-phosphate + Acetaldehyde  (cytosol)
   Genes: peg_2436

12. Sedoheptulose-7-phosphate:D-glyceraldehyde-3-phosphate, EC 2.2.1.2
   Sedoheptulose7-phosphate + Glyceraldehyde3-phosphate <-> D-Erythrose4-phosphate + D-fructose-6-phosphate  (cytosol)
   Genes: peg_4260 or peg_4649

13. ATP:2-dehydro-3-deoxy-D-gluconate 6-phosphotransferase, EC 2.7.1.178, 2.7.1.45
   ATP + 2-keto-3-deoxygluconate <-> ADP + 2-Keto-3-deoxy-6-phosphogluconate  (cytosol)
   Genes: peg_4787 or peg_3162

14. 6-Phospho-D-gluconate:NADP+ 2-oxidoreductase (decarboxylating), EC 1.1.1.351, 1.1.1.44
   6-Phospho-D-gluconate + NADP -> CO2 + NADPH + D-Ribulose5-phosphate  (cytosol)
   Genes: peg_1708

15. 2-Deoxy-D-ribose 1-phosphate 1,5-phosphomutase, EC 5.4.2.7
   deoxyribose-1-phosphate <-> deoxyribose-5-phosphate  (cytosol)
   Genes: peg_2434

16. Deoxyribokinase, EC 2.7.1.15
   deoxyribose-5-phosphate + ADP <-> Thyminose + ATP  (cytosol)
   Genes: peg_4163

17. beta-D-Glucose-6-phosphate:NADP+ 1-oxoreductase, EC 1.1.1.49
   NADP + beta-D-Glucose 6-phosphate <-> NADPH + 6-phospho-D-glucono-1-5-lactone + H+  (cytosol)
   Genes: peg_1710

Genes: peg_2436, peg_739, peg_4163, peg_2592, peg_2434, peg_1709, peg_62, peg_4261, peg_4933, peg_4788, peg_65, peg_3163, peg_63, peg_1710, peg_4787, peg_3162, peg_1708, peg_2741, peg_4260, peg_4649